Pentose phosphate pathway in Campylobacter coli LMG 23342
Subsystem of AGORA2 Campylobacter coli LMG 23342, a genome-scale metabolic model of Campylobacter coli LMG 23342, version 2.01. It holds 8 reactions and 9 genes.

1. Sedoheptulose 1,7-bisphosphate D-glyceraldehyde-3-phosphate-lyase (FBA3), EC 4.1.2.13
   Sedoheptulose 1,7-bisphosphate <-> Dihydroxyacetone phosphate + D-Erythrose 4-phosphate  (cytosol)
   Genes: CCO78_RS07435

2. Transaldolase (TALA), EC 2.2.1.2
   Glyceraldehyde 3-phosphate + Sedoheptulose 7-phosphate <-> D-Erythrose 4-phosphate + D-Fructose 6-phosphate  (cytosol)
   Genes: 887305.3.805_41.peg

3. Transketolase (TKT2), EC 2.2.1.1
   D-Erythrose 4-phosphate + D-xylulose 5-phosphate(2-) <-> D-Fructose 6-phosphate + Glyceraldehyde 3-phosphate  (cytosol)
   Genes: 887305.3.1203_42.peg

4. D-xylulose-5-phosphate:thiamin diphosphate glycolaldehydetransferase (TDPGAT)
   H+ + Thiamine diphosphate + D-xylulose 5-phosphate(2-) <-> alpha,beta-Dihydroxyethyl-ThDP + Glyceraldehyde 3-phosphate  (cytosol)
   Genes: WP_002831047.1

5. Transketolase (TKT1), EC 2.2.1.1
   alpha-D-Ribose 5-phosphate + D-xylulose 5-phosphate(2-) <-> Glyceraldehyde 3-phosphate + Sedoheptulose 7-phosphate  (cytosol)
   Genes: 887305.3.1203_42.peg

6. Phosphoribosylpyrophosphate Synthetase (PRPPS), EC 2.7.6.1
   ATP + alpha-D-Ribose 5-phosphate <-> AMP + H+ + 5-Phospho-alpha-D-ribose 1-diphosphate  (cytosol)
   Genes: CCO78_RS01215 or FOC43_RS02890 [WP_002779602.1]

7. Ribose-5-Phosphate Isomerase (RPI), EC 5.3.1.6
   alpha-D-Ribose 5-phosphate <-> D-ribulose 5-phosphate(2-)  (cytosol)
   Genes: 887305.3.1451_40.peg

8. Ribulose 5-Phosphate 3-Epimerase (RPE), EC 5.1.3.1
   D-ribulose 5-phosphate(2-) <-> D-xylulose 5-phosphate(2-)  (cytosol)
   Genes: rpe [WP_002783571.1] or CCO78_RS02210

Genes: CCO78_RS07435, CCO78_RS01215, FOC43_RS02890, rpe, CCO78_RS02210, 887305.3.1451_40.peg, 887305.3.805_41.peg, WP_002831047.1, 887305.3.1203_42.peg